Alanine, aspartate and glutamate metabolism in Kluyvera intermedia
Subsystem of 61648.5 (emmamglass/ProbioticsAndWomensHealth), a genome-scale metabolic model of Kluyvera intermedia. It holds 24 reactions and 39 genes.
The model file names no subsystems; reactions are grouped by the subsystem or pathway that their identifiers have in BiGG, VMH, KEGG or MetaCyc, so a group may be only a fragment of its pathway.
Gene identifiers with a prefix, such as pcx:LPB68_03090, appear to be sequence matches in KEGG and can belong to other species.

1. 2-Oxosuccinamate amidohydrolase, EC 3.5.1.-, 3.5.1.3
   2-Oxosuccinamate + H2O <=> NH3 + Oxaloacetate  (cytosol)
   Genes: pcx:LPB68_03090 or hgn:E6W36_08880 or kin:AB182_20505

2. 2-oxoglutarate-glutamate aminotransferase, EC 2.6.1.1
   2-Oxoglutarate + L-Aspartate <=> L-Glutamate + Oxaloacetate  (cytosol)
   Genes: kin:AB182_16455

3. GOGAT, EC 1.4.1.13
   NADP + 2 L-Glutamate <=> NADPH + 2-Oxoglutarate + L-Glutamine + H+  (cytosol)
   Genes: kin:AB182_28265 or rox:BV494_19180 or kin:AB182_28270

4. Glutamate Dehydrogenase 2, EC 1.4.1.3, 1.4.1.4
   H2O + NADP + L-Glutamate <=> NADPH + NH3 + 2-Oxoglutarate + H+  (cytosol)
   Genes: kin:AB182_28265 or kin:AB182_10005 or sacz:AOT14_29160 or rox:BV494_19180 or zdf:AN401_08470 or kin:AB182_28270

5. 2-Oxoglutaramate amidohydrolase, EC 3.5.1.-, 3.5.1.111, 3.5.1.3
   2-Oxoglutaramate + H2O <=> NH3 + 2-Oxoglutarate  (cytosol)
   Genes: pcx:LPB68_03090 or hgn:E6W36_08880 or kin:AB182_20505

6. ALT, EC 2.6.1.2
   2-Oxoglutarate + L-Alanine <=> Pyruvate + L-Glutamate  (cytosol)
   Genes: lhk:LHK_02491 or kin:AB182_06925

7. Alanine--Glyoxylate Aminotransferase, EC 2.6.1.44
   L-Alanine + Glyoxalate <=> Pyruvate + Glycine  (cytosol)
   Genes: tfr:BR63_07000

8. Glucosamine--Fructose-6-Phosphate Aminotransferase (Isomerizing), EC 2.6.1.16
   L-Glutamine + D-fructose-6-phosphate <=> L-Glutamate + D-Glucosamine phosphate  (cytosol)
   Genes: lsp:Bsph_1258 or kin:AB182_25195 or red:roselon_00100

9. Glutamate-Ammonia Ligase, EC 6.3.1.2
   ATP + NH3 + L-Glutamate => ADP + Phosphate + L-Glutamine + H+  (cytosol)
   Genes: mety:MRY16398_55990

10. GLUN, EC 3.5.1.2, 3.5.1.38, 6.3.5.4
   H2O + L-Glutamine => NH3 + L-Glutamate  (cytosol)
   Genes: haxi:HAALTHF_04080n or moy:CVS54_01029 or kin:AB182_11725 or kin:AB182_21570 or kin:AB182_21565 or hht:F506_08165

11. Gaba Transaminase, EC 2.6.1.19
   2-Oxoglutarate + GABA <=> L-Glutamate + 4-Oxobutanoate  (cytosol)
   Genes: kin:AB182_27125

12. (S)-1-Pyrroline-5-Carboxylate:Nadp+ Oxidoreductase, EC 1.5.1.12
   2 H2O + NADP + 1-Pyrroline-5-carboxylate <=> NADPH + L-Glutamate + H+  (cytosol)
   Genes: kin:AB182_16000

13. 1-Pyrroline-5-Carboxylate Dehydrogenase, EC 1.5.1.12
   2 H2O + NAD + 1-Pyrroline-5-carboxylate <=> NADH + L-Glutamate + H+  (cytosol)
   Genes: kin:AB182_16000

14. L-Glutamate:NAD+ oxidoreductase (deaminating), EC 1.4.1.2, 1.4.1.3, 1.4.1.4
   H2O + NAD + L-Glutamate <=> NADH + NH3 + 2-Oxoglutarate + H+  (cytosol)
   Genes: zdf:AN401_08470

15. Succinate-Semialdehyde Dehydrogenase (Nad(P)+), EC 1.2.1.16, 1.2.1.79
   4-Oxobutanoate + H2O + NADP <=> NADPH + Succinate + 2 H+  (cytosol)
   Genes: kin:AB182_28130 or kin:AB182_11715

16. Succinate-semialdehyde dehydrogenase, EC 1.2.1.16, 1.2.1.24
   H2O + NAD + 4-Oxobutanoate <=> NADH + Succinate + 2 H+  (cytosol)
   Genes: kin:AB182_28130 or kin:AB182_11715

17. AS, EC 6.3.5.4
   L-Aspartate + H2O + ATP + L-Glutamine => L-Asparagine + PPi + AMP + L-Glutamate + 2 H+  (cytosol)
   Genes: kin:AB182_17780

18. ASNN, EC 3.5.1.1, 3.5.1.38
   H2O + L-Asparagine => NH3 + L-Aspartate  (cytosol)
   Genes: oan:Oant_0630 or kin:AB182_09980 or hht:F506_08165

19. L-Aspartate:ammonia ligase (AMP-forming), EC 6.3.1.1, 6.3.5.4
   ATP + NH3 + L-Aspartate => PPi + AMP + 2 H+ + L-Asparagine  (cytosol)
   Genes: kin:AB182_25120

20. Aspartate Racemase, EC 5.1.1.13
   L-Aspartate <=> D-Aspartate  (cytosol)
   Genes: kin:AB182_22845 or hpar:AL518_18210

21. L-Aspartate ammonia-lyase, EC 3.5.1.38, 4.3.1.1
   L-Aspartate <=> NH3 + Fumarate  (cytosol)
   Genes: nev:NTE_00759 or kin:AB182_23070

22. 2-(Nomega-L-arginino)succinate arginine-lyase (fumarate-forming), EC 4.3.2.1
   L-Argininosuccinate <=> L-Arginine + Fumarate  (cytosol)
   Genes: kin:AB182_24435 or cbol:CGC65_22565

23. ARGSS, EC 6.3.4.5
   ATP + L-Aspartate + Citrulline => PPi + AMP + 2 H+ + L-Argininosuccinate  (cytosol)
   Genes: kin:AB182_28460

24. L-ASPARTATE-OXIDASE-RXN, EC 1.4.3.16, 1.4.3.2
   H2O + O2 + L-Aspartate => NH3 + H2O2 + Oxaloacetate  (cytosol)
   Genes: kin:AB182_05650